One subsystem of Model Exported from COBRA Toolbox (emilpaulitz/PCM), a genome-scale metabolic model of Arabidopsis thaliana: 3 reactions and 6 genes.

reaction | equation | compartment | EC | gene rule | PMID
(S)-malate:NAD+ oxidoreductase | Nicotinamide adenine dinucleotide + Malate <=> Nicotinamide adenine dinucleotide - reduced + Oxaloacetate + H+, proton | chloroplast | 1.1.1.37 | MDH [At3g47520] | -
acetyl-CoA:oxaloacetate C-acetyltransferase (thioester-hydrolysing) | H2O, water + [FA0705] CoA 2:0 [Acetyl coenzyme A] + Oxaloacetate => Coenzyme A + H+, proton + Citrate | chloroplast | 2.3.3.1, 2.3.3.3, 2.3.3.5, 2.3.3.16 | ATCS [At2g44350] or CSY5 [At3g60100] | -
citrate hydro-lyase (cis-aconitate-forming) | Citrate <=> H2O, water + cis-Aconitate | chloroplast | 4.2.1.3 | ACO3 [At2g05710] or ACO2 [At4g26970] or ACO1 [At4g35830] | -

Genes: MDH, ATCS, CSY5, ACO3, ACO2, ACO1

Subsystem: MetaCyc:glyoxylate cycle